One subsystem of Path2Models BMID000000141421, a genome-scale metabolic model of Bacillus cereus (strain ATCC 10987): 25 reactions and 44 genes.
The model assigns no subsystems; reactions are grouped by the KEGG pathway of their KEGG reaction, so a group may be only a fragment of its pathway. Arrows are two-way because the pipeline did not curate directions.

reaction | equation | compartment | EC | gene rule | PMID
ATP:L-aspartate 4-phosphotransferase | ATP + L-aspartate(1-) <=> 4-phosphonato-L-aspartic acid(2-) + ADP | intracellular | 2.7.2.4 | BCE_1883 or BCE_3837 | -
L-Aspartate-4-semialdehyde:NADP+ oxidoreductase (phosphorylating) | H(+) + 4-phosphonato-L-aspartic acid(2-) + NADPH <=> L-aspartate 4-semialdehyde + NADP(+) + phosphate | intracellular | 1.2.1.11 | BCE_2465 or BCE_3838 | -
L-Homoserine:NAD+ oxidoreductase | H(+) + NADH(2-) + L-aspartate 4-semialdehyde <=> L-homoserine zwitterion + NAD(+) | intracellular | 1.1.1.3 | BCE_2051 or BCE_2626 or BCE_5533 | -
ATP:L-homoserine O-phosphotransferase | H(+) + O-phosphonato-L-homoserine(2-) + ADP <=> ATP + L-homoserine zwitterion | intracellular | 2.7.1.39 | BCE_2053 | -
L-homoserine:NADP+ oxidoreductase | H(+) + L-aspartate 4-semialdehyde + NADPH <=> L-homoserine zwitterion + NADP(+) | intracellular | 1.1.1.3 | BCE_2051 or BCE_2626 or BCE_5533 | -
3-Phospho-D-glycerate:NAD+ 2-oxidoreductase | H(+) + NADH(2-) + 3-phospho-hydroxypyruvate <=> 3-phospho-D-glycerate + NAD(+) | intracellular | 1.1.1.95 | BCE_3284 | -
2-Phospho-D-glycerate 2,3-phosphomutase | 3-phospho-D-glycerate <=> 2-phospho-D-glycerate | intracellular | 5.4.2.1, 5.4.2.4 | BCE_1822 or BCE_2113 or BCE_2160 or BCE_2520 or BCE_3497 or BCE_3765 or BCE_3778 or BCE_5107 or BCE_5239 | -
ATP:(R)-glycerate 3-phosphotransferase | H(+) + 3-phospho-D-glycerate + ADP <=> D-glycerate + ATP | intracellular | 2.7.1.31 | BCE_0153 | -
dihydrolipoylprotein:NAD+ oxidoreductase | H(+) + NADH(2-) + lipoylprotein <=> dihydrolipoylprotein + NAD(+) | intracellular | 1.8.1.4 | BCE_2801 or BCE_4018 or BCE_4235 | -
S-aminomethyldihydrolipoylprotein:(6S)-tetrahydrofolate aminomethyltransferase (ammonia-forming) | NH4(+) + dihydrolipoylprotein + (6R)-5,10-methylenetetrahydrofolate <=> (6S)-5,6,7,8-tetrahydrofolate + S(8)-aminomethyldihydrolipoylprotein | intracellular | 2.1.2.10 | BCE_4305 or BCE_5441 | -
glycine:lipoylprotein oxidoreductase (decarboxylating and acceptor-aminomethylating) | CO(2) + S(8)-aminomethyldihydrolipoylprotein <=> glycine + lipoylprotein | intracellular | 1.4.4.2 | BCE_4303 or BCE_4304 | -
sarcosine:oxygen oxidoreductase (demethylating) | H2O + sarcosine + dioxygen <=> hydrogen peroxide + glycine + formaldehyde | intracellular | 1.5.3.1 | BCE_2864 | -
sarcosine:electron-transfer flavoprotein oxidoreductase (demethylating) | H2O + Electron-transferring flavoprotein + sarcosine <=> a reduced electron-transfer flavoprotein + glycine + formaldehyde | intracellular | 1.5.8.3 | BCE_2864 | -
5,10-Methylenetetrahydrofolate:glycine hydroxymethyltransferase | (6R)-5,10-methylenetetrahydrofolate + H2O + glycine <=> L-serine + (6S)-5,6,7,8-tetrahydrofolate | intracellular | 2.1.2.1 | BCE_5441 or BCE_4305 | -
L-serine ammonia-lyase | NH4(+) + pyruvate <=> L-serine | intracellular | 4.2.1.13, 4.3.1.15, 4.3.1.17, 4.3.1.19 | BCE_4208 or BCE_4209 or BCE_1938 or BCE_2502 | -
CDP-diacylglycerol:L-serine 3-phosphatidyltransferase | H(+) + CMP + 3-sn-phosphatidyl-L-serine <=> a CDP-diacylglycerol + L-serine | intracellular | 2.7.8.8 | BCE_1046 or BCE_1536 | -
L-serine hydro-lyase [adding 1-C-(indol-3-yl)glycerol 3-phosphate; L-tryptophan and glyceraldehyde-3-phosphate-forming] | H2O + D-glyceraldehyde 3-phosphate + L-tryptophan zwitterion <=> L-serine + (1S,2R)-1-C-(indol-3-yl)glycerol 3-phosphate(2-) | intracellular | 4.2.1.20 | BCE_1361 or BCE_1362 | -
L-Serine:glyoxylate aminotransferase | L-serine + glyoxylate <=> glycine + 3-hydroxypyruvate | intracellular | 2.6.1.45 | BCE_5441 | -
Acetyl-CoA:glycine C-acetyltransferase | H(+) + CoA + L-2-amino-3-oxobutanoate <=> acetyl-CoA(4-) + glycine | intracellular | 2.3.1.29, 2.3.1.37 | BCE_0688 | -
3-Phosphoserine:2-oxoglutarate aminotransferase | 2-oxoglutarate + O-phospho-L-serine <=> 3-phospho-hydroxypyruvate + L-glutamate | intracellular | 2.6.1.52 | BCE_3285 | -
L-threonine ammonia-lyase (2-oxobutanoate-forming) | NH4(+) + 2-oxobutanoate <=> L-threonine zwitterion | intracellular | 4.3.1.19 | BCE_1938 or BCE_2502 | -
O-phospho-L-homoserine phosphate-lyase (adding water;L-threonine-forming) | O-phosphonato-L-homoserine(2-) + H2O <=> L-threonine zwitterion + phosphate | intracellular | 4.2.3.1, 4.2.99.2 | BCE_2052 | -
D-serine ammonia-lyase | NH4(+) + pyruvate <=> D-serine zwitterion | intracellular | 4.3.1.18 | BCE_1855 | -
aminoacetone:oxygen oxidoreductase(deaminating) | NH4(+) + hydrogen peroxide + methylglyoxal <=> ammonioacetone + H2O + dioxygen | intracellular | 1.4.3.21, 1.4.3.4 | BCE_2008 or BCE_2098 | -
Trimethylaminoacetate:L-homosysteine S-methyltransferase | homocysteine zwitterion + betaine <=> N,N-dimethylglycine zwitterion + L-methionine zwitterion | intracellular | 2.1.1.5 | BCE_4053 or BCE_4332 or BCE_4333 | -

Subsystem: Glycine, serine and threonine metabolism